Salicylic acid biosynthesis in an organism or community that the file does not name
Subsystem of Model Exported from COBRA Toolbox (emilpaulitz/PCM), a genome-scale metabolic model of an organism or community that the file does not name. It holds 5 reactions and 2 genes.

- 2 H+, proton + Chorismate + 2.85024 prot_Q9M9V6 => Isochorismate in the chloroplast. chorismate hydroxymutase (EC 5.4.4.2), encoded by At1g18870.
- Isochorismate + 9.62747 prot_Q9M9V6 => 2 H+, proton + Chorismate in the chloroplast. chorismate hydroxymutase (reversible) (EC 5.4.4.2), encoded by At1g18870.
- 2 H+, proton + Chorismate + 2.85887 prot_Q9S7H8 => Isochorismate in the chloroplast. chorismate hydroxymutase (EC 5.4.4.2), encoded by At1g74710.
- Isochorismate + 9.65664 prot_Q9S7H8 => 2 H+, proton + Chorismate in the chloroplast. chorismate hydroxymutase (reversible) (EC 5.4.4.2), encoded by At1g74710.
- Isochorismate [chloroplast] => Isochorismate [cytosol]. Isochorismate transporter, precursor for SA production, no gene assigned.